SRR9206360.asm1 (Gibbons-Lab/2021_microbiome_course_data): Alanine and Aspartate Metabolism
Organism: an organism or community that the file does not name
9 reactions and 14 genes.
The model file names no subsystems; reactions are grouped by the subsystem or pathway that their identifiers have in BiGG, VMH, KEGG or MetaCyc, so a group may be only a fragment of its pathway.

1. Alanine racemase, EC 5.1.1.1
   L-Alanine <-> D-Alanine  (cytosol)
   Genes: k141_29_54 or k141_7_38

2. L-alanine transaminase, EC 2.6.1.2
   2-Oxoglutarate + L-Alanine <-> L-Glutamate + Pyruvate  (cytosol)
   Genes: k141_40_154 or k141_50_365 or k141_60_6

3. Aspartate transaminase, EC 2.6.1.1
   2-Oxoglutarate + L-Aspartate <-> L-Glutamate + Oxaloacetate  (cytosol)
   Genes: k141_40_154 or k141_50_365 or k141_60_6 or k141_75_344

4. L-asparaginase, EC 3.5.1.1, 3.5.1.38, 3.5.5.4
   L-Asparagine + H2O -> L-Aspartate + Ammonium  (periplasm)
   Genes: k141_14_377 or k141_75_80

5. L-asparaginase, EC 3.5.1.1, 3.5.1.38, 3.5.5.4
   L-Asparagine + H2O -> L-Aspartate + Ammonium  (cytosol)
   Genes: k141_14_377 or k141_75_80 or k141_77_15 or k141_83_5

6. Asparagine synthase (glutamine-hydrolysing), EC 6.3.5.4
   L-Aspartate + ATP + L-Glutamine + H2O -> AMP + L-Asparagine + L-Glutamate + H+ + Diphosphate  (cytosol)
   Genes: k141_75_108 or k141_77_15

7. Asparagine synthetase, EC 6.3.1.1, 6.3.5.4
   L-Aspartate + ATP + Ammonium -> AMP + L-Asparagine + H+ + Diphosphate  (cytosol)
   Genes: k141_14_377 or k141_75_108 or k141_83_196

8. L-aspartate oxidase, EC 1.4.3.16, 1.4.3.2
   L-Aspartate + H2O + O2 -> Hydrogen peroxide + Ammonium + Oxaloacetate  (cytosol)
   Genes: k141_82_90

9. L-aspartase, EC 4.3.1.1
   L-Aspartate -> Fumarate + Ammonium  (cytosol)
   Genes: k141_14_379

Genes: k141_29_54, k141_7_38, k141_40_154, k141_50_365, k141_60_6, k141_14_377, k141_75_80, k141_77_15, k141_83_5, k141_75_108, k141_83_196, k141_82_90, k141_14_379, k141_75_344